One subsystem of AGORA2 Staphylococcus aureus M1248, a genome-scale metabolic model of Staphylococcus aureus M1248, version 2.01: 6 reactions and 4 genes.

1. (5-Glutamyl)-peptide:amino-acid 5-glutamyltransferase, EC 2.3.2.2
   L-3-Cyanoalanine + L-glutamate + H+ ⇌ gamma-Glutamyl-beta-cyanoalanine + H2O  (cytosol)
   Genes: U7C_RS04845

2. (5-Glutamyl)-peptide:amino-acid 5-glutamyltransferase, EC 2.3.2.2
   L-3-Cyanoalanine + L-glutamate + 2 H+ → gamma-Glutamyl-3-aminopropiononitrile + CO2 + H2O  (cytosol)
   Genes: U7C_RS04845

3. Alanyl Aminopeptidase (Cys-Gly), EC 3.4.11.1, 3.4.11.2, 3.4.11.23, 3.4.13.-, 3.4.13.18
   L-cysteinylglycine + H2O → L-cysteine + Glycine  (cytosol)
   Genes: U7C_RS13210 or U7C_RS08175 or U7C_RS11060

4. Gamma-Glutamylcysteine Synthetase, EC 6.3.2.2
   ATP + L-cysteine + L-glutamate → ADP + gamma-L-Glutamyl-L-cysteine + H+ + phosphate  (cytosol)

5. Glutathione Synthetase, EC 6.3.2.3
   ATP + gamma-L-Glutamyl-L-cysteine + Glycine → ADP + Reduced glutathione + H+ + phosphate  (cytosol)

6. Gamma-glutamyltransferase, EC 2.3.2.2
   L-cysteinylglycine + L-glutamate → Reduced glutathione + H2O  (cytosol)
   Genes: U7C_RS04845

Genes: U7C_RS04845, U7C_RS13210, U7C_RS08175, U7C_RS11060

Subsystem: Glutathione metabolism